A KEGG organism pathway
Organism: Actinocatenispora thailandica (Prokaryotes > Bacteria > Actinomycetota > Actinocatenispora) (part 6 of 7)
Derived from the reference map by orthology, which does not show that the pathway is active here.

Further reactions
  (S)-2-Methylbutanoyl-CoA <=> [Dihydrolipoyllysine-residue (2-methylpropanoyl)transferase] S-(2-methylbutanoyl)dihydrolipoyllysine. (S)-2-Methylbutanoyl-CoA + Enzyme N6-(dihydrolipoyl)lysine <=> CoA + [Dihydrolipoyllysine-residue (2-methylpropanoyl)transferase] S-(2-methylbutanoyl)dihydrolipoyllysine (R03174, EC 2.3.1.168). Catalysed by 2-oxoisovalerate dehydrogenase E2 component (dihydrolipoyl transacylase): Athai_64840.
  D-Fructose <=> D-Fructose 6-phosphate. ATP + D-Fructose <=> ADP + D-Fructose 6-phosphate (R00760, EC 2.7.1.4). Catalysed by fructokinase: Athai_58870.
  D-Fructose 1-phosphate <=> Glycerone phosphate. D-Fructose 1-phosphate <=> Glycerone phosphate + D-Glyceraldehyde (R02568, EC 4.1.2.13). Catalysed by fructose-bisphosphate aldolase, class II: Athai_02580, fba; fructose-bisphosphate aldolase, class I: Athai_09160.
  alpha-D-Glucose <=> beta-D-Glucose (R01602, EC 5.1.3.3). Catalysed by aldose 1-epimerase: galM.
  beta-D-Glucose <=> beta-D-Glucose 6-phosphate. ATP + beta-D-Glucose <=> ADP + beta-D-Glucose 6-phosphate (R01600, EC 2.7.1.2). Catalysed by glucokinase: Athai_02610, Athai_27220, Athai_41800, Athai_44430.
  beta-D-Glucose <=> beta-D-Glucose 6-phosphate. Polyphosphate + beta-D-Glucose <=> Polyphosphate + beta-D-Glucose 6-phosphate (R02187, EC 2.7.1.63). Catalysed by polyphosphate glucokinase: Athai_27120.
  alpha-D-Glucose <=> Dextrin. Dextrin + H2O <=> D-Glucose + Dextrin (R01791, EC 3.2.1.3). Catalysed by glucoamylase: Athai_55170.
  CTP <=> CMP. CTP + H2O <=> CMP + Diphosphate (R00515, EC 3.6.1.-). Catalysed by nucleoside triphosphate pyrophosphatase: Athai_50100.
  CMP <=> Cytidine. CMP + H2O <=> Cytidine + Orthophosphate (R00511, EC 3.1.3.5). Catalysed by 5'-nucleotidase: Athai_56310; 5'-nucleotidase: Athai_32880; 5'-nucleotidase / UDP-sugar diphosphatase: Athai_43710.
  Cytidine <=> Uridine. Cytidine + H2O <=> Uridine + Ammonia (R01878, EC 3.5.4.5). Catalysed by cytidine deaminase: Athai_12920, Athai_51880.
  Uracil <=> Pseudouridine 5'-phosphate. Uracil + D-Ribose 5-phosphate <=> Pseudouridine 5'-phosphate + H2O (R01055, EC 4.2.1.70). Catalysed by pseudouridylate synthase: psuG (Athai_35070).
  CMP <=> Cytidine. ATP + Cytidine <=> ADP + CMP (R00513, EC 2.7.1.48). Catalysed by uridine kinase: Athai_51740.
  CMP <=> Cytidine. UTP + Cytidine <=> UDP + CMP (R00516). Catalysed by uridine kinase: Athai_51740.
  CMP <=> Cytidine. GTP + Cytidine <=> GDP + CMP (R00517, EC 2.7.1.48). Catalysed by uridine kinase: Athai_51740.
  CMP <=> Cytidine. dATP + Cytidine <=> dADP + CMP (R01548). Catalysed by uridine kinase: Athai_51740.
  CMP <=> Cytidine. dGTP + Cytidine <=> dGDP + CMP (R02091). Catalysed by uridine kinase: Athai_51740.
  CMP <=> Cytidine. dCTP + Cytidine <=> dCDP + CMP (R02371). Catalysed by uridine kinase: Athai_51740.
  CMP <=> Cytidine. dUTP + Cytidine <=> dUDP + CMP (R02372). Catalysed by uridine kinase: Athai_51740.
  CDP <=> CMP. ATP + CMP <=> ADP + CDP (R00512, EC 2.7.4.25). Catalysed by CMP/dCMP kinase: cmk (Athai_30370).
  dCTP <=> dUTP. dCTP + H2O <=> dUTP + Ammonia (R02325, EC 3.5.4.13). Catalysed by dCTP deaminase: dcd (Athai_65480).
  dUDP <=> dUMP. ATP + dUMP <=> ADP + dUDP (R02098, EC 2.7.4.9). Catalysed by dTMP kinase: Athai_02450.
  L-Lysine <=> (3S)-3,6-Diaminohexanoate (R00461, EC 5.4.3.2). Catalysed by lysine 2,3-aminomutase: kamA (Athai_29210).
  (3S)-3,6-Diaminohexanoate <=> (3S,5S)-3,5-Diaminohexanoate (R03275, EC 5.4.3.3). Catalysed by beta-lysine 5,6-aminomutase alpha subunit: Athai_29180; beta-lysine 5,6-aminomutase beta subunit: Athai_29170.
  (3S,5S)-3,5-Diaminohexanoate <=> (S)-5-Amino-3-oxohexanoic acid. (3S,5S)-3,5-Diaminohexanoate + H2O + NAD+ <=> (S)-5-Amino-3-oxohexanoic acid + Ammonia + NADH + H+ (R03349, EC 1.4.1.11). Catalysed by L-erythro-3,5-diaminohexanoate dehydrogenase: kdd (Athai_29200).
  (S)-5-Amino-3-oxohexanoic acid <=> L-3-Aminobutyryl-CoA. (S)-5-Amino-3-oxohexanoic acid + Acetyl-CoA <=> L-3-Aminobutyryl-CoA + Acetoacetate (R10564, EC 2.3.1.247). Catalysed by 3-keto-5-aminohexanoate cleavage enzyme: kce (Athai_00630).
  L-3-Aminobutyryl-CoA <=> Crotonoyl-CoA. L-3-Aminobutyryl-CoA <=> Crotonoyl-CoA + Ammonia (R03030, EC 4.3.1.14). Catalysed by 3-aminobutyryl-CoA ammonia-lyase: Athai_29160.
  D-Lysine <=> (2R,5S)-2,5-Diaminohexanoate (R02852, EC 5.4.3.3). Catalysed by beta-lysine 5,6-aminomutase alpha subunit: Athai_29180; beta-lysine 5,6-aminomutase beta subunit: Athai_29170.
  L-Serine <=> Dehydroalanine. L-Serine <=> Dehydroalanine + H2O (R00590, EC 4.3.1.17). Catalysed by L-serine dehydratase: sdaA.
  L-Serine <=> L-Cysteine. L-Serine + Hydrogen sulfide <=> L-Cysteine + H2O (R00891, EC 4.2.1.22). Catalysed by cystathionine beta-synthase: Athai_05410.
  L-Serine <=> 5,10-Methylenetetrahydromethanopterin. L-Serine + 5,6,7,8-Tetrahydromethanopterin <=> 5,10-Methylenetetrahydromethanopterin + Glycine + H2O (R09099, EC 2.1.2.1). Catalysed by glycine hydroxymethyltransferase: glyA_1, glyA_2.
  Chitin <=> N-Acetyl-D-glucosamine. Chitin + H2O <=> N-Acetyl-D-glucosamine + Chitin (R01206, EC 3.2.1.14). Catalysed by chitinase: Athai_32390, Athai_36460, Athai_56790.
  Chitin <=> Chitobiose. Chitin + H2O <=> Chitobiose + Chitin (R02334, EC 3.2.1.14). Catalysed by chitinase: Athai_32390, Athai_36460, Athai_56790.
  Chitobiose <=> N-Acetyl-D-glucosamine. Chitobiose + H2O <=> 2 N-Acetyl-D-glucosamine (R00022, EC 3.2.1.52). Catalysed by beta-N-acetylhexosaminidase: Athai_02660, Athai_02800, Athai_03050, Athai_19790, Athai_21240, Athai_31960, Athai_39070; hexosaminidase: Athai_43010.
  Uroporphyrinogen I <=> Coproporphyrinogen I. Uroporphyrinogen I <=> Coproporphyrinogen I + 4 CO2 (R04972, EC 4.1.1.37). Catalysed by uroporphyrinogen decarboxylase: hemE.
  Protoporphyrin <=> Magnesium protoporphyrin. ATP + Protoporphyrin + Magnesium cation + H2O <=> ADP + Orthophosphate + Magnesium protoporphyrin + 2 H+ (R03877, EC 6.6.1.1). Catalysed by magnesium chelatase subunit I: chlI (Athai_32810).
  Heme <=> Heme O. Heme + H2O + trans,trans-Farnesyl diphosphate <=> Heme O + Diphosphate (R07411, EC 2.5.1.141). Catalysed by heme o synthase: ctaB (Athai_25840).
  Heme O <=> Heme A. Heme O + H2O + 2 Acceptor <=> Heme A + 2 Reduced acceptor (R07412, EC 1.17.99.9). Catalysed by heme a synthase: Athai_25900.
  Hydroxyproline <=> L-1-Pyrroline-3-hydroxy-5-carboxylate. Hydroxyproline + NAD+ <=> L-1-Pyrroline-3-hydroxy-5-carboxylate + NADH + H+ (R03291, EC 1.5.1.2). Catalysed by pyrroline-5-carboxylate reductase: proC.
  Hydroxyproline <=> L-1-Pyrroline-3-hydroxy-5-carboxylate. Hydroxyproline + NADP+ <=> L-1-Pyrroline-3-hydroxy-5-carboxylate + NADPH + H+ (R03293, EC 1.5.1.2). Catalysed by pyrroline-5-carboxylate reductase: proC.
  L-Proline <=> D-Proline (R01255, EC 5.1.1.4). Catalysed by proline racemase: Athai_36430, Athai_39560.
  UMP <=> UTP. UTP + H2O <=> UMP + Diphosphate (R00662, EC 3.6.1.-). Catalysed by nucleoside triphosphate pyrophosphatase: Athai_50100.
  UMP <=> Uridine. UMP + H2O <=> Uridine + Orthophosphate (R00963, EC 3.1.3.5). Catalysed by 5'-nucleotidase: Athai_56310; 5'-nucleotidase: Athai_32880; 5'-nucleotidase / UDP-sugar diphosphatase: Athai_43710.
  UMP <=> Uracil. UMP + Diphosphate <=> Uracil + 5-Phospho-alpha-D-ribose 1-diphosphate (R00966, EC 2.4.2.9). Catalysed by uracil phosphoribosyltransferase: upp (Athai_06510); pyrimidine operon attenuation protein / uracil phosphoribosyltransferase: pyrR (Athai_28020).
  UMP <=> Uridine. UTP + Uridine <=> UDP + UMP (R00967). Catalysed by uridine kinase: Athai_51740.
  UMP <=> Uridine. GTP + Uridine <=> GDP + UMP (R00968, EC 2.7.1.48). Catalysed by uridine kinase: Athai_51740.
  UMP <=> Uridine. ITP + Uridine <=> IDP + UMP (R00970). Catalysed by uridine kinase: Athai_51740.
  UMP <=> Uridine. dGTP + Uridine <=> dGDP + UMP (R01880). Catalysed by uridine kinase: Athai_51740.
  UMP <=> Uridine. dTTP + Uridine <=> dTDP + UMP (R02097). Catalysed by uridine kinase: Athai_51740.
  UMP <=> Uridine. dCTP + Uridine <=> dCDP + UMP (R02327). Catalysed by uridine kinase: Athai_51740.
  UMP <=> Uridine. dUTP + Uridine <=> dUDP + UMP (R02332). Catalysed by uridine kinase: Athai_51740.
  Thiamin diphosphate <=> Thiamin monophosphate. Thiamin diphosphate + H2O <=> Thiamin monophosphate + Orthophosphate (R00615, EC 3.6.1.-). Catalysed by ribosome biogenesis GTPase / thiamine phosphate phosphatase: rsgA, Athai_44160.
  Thiamin diphosphate <=> Thiamin triphosphate. Thiamin diphosphate + ADP <=> Thiamin triphosphate + AMP (R11319, EC 2.7.4.3). Catalysed by adenylate kinase: Athai_53640.
  1-Phosphatidyl-D-myo-inositol <=> Inositol 1-phosphate. 1-Phosphatidyl-D-myo-inositol + H2O <=> Inositol 1-phosphate + 1,2-Diacyl-sn-glycerol (R03332, EC 3.1.4.3). Catalysed by phospholipase C: Athai_14770, plcC_1 (Athai_27100), plcC_2 (Athai_30260).
  Inositol 1-phosphate <=> myo-Inositol. Inositol 1-phosphate + H2O <=> myo-Inositol + Orthophosphate (R01185, EC 3.1.3.25). Catalysed by myo-inositol-1(or 4)-monophosphatase: Athai_03960, Athai_49900.
  myo-Inositol <=> 2,4,6/3,5-Pentahydroxycyclohexanone. myo-Inositol + NAD+ <=> 2,4,6/3,5-Pentahydroxycyclohexanone + NADH + H+ (R01183, EC 1.1.1.18). Catalysed by myo-inositol 2-dehydrogenase / D-chiro-inositol 1-dehydrogenase: iolG (Athai_34260).
  2,4,6/3,5-Pentahydroxycyclohexanone <=> 3D-3,5/4-Trihydroxycyclohexane-1,2-dione. 2,4,6/3,5-Pentahydroxycyclohexanone <=> 3D-3,5/4-Trihydroxycyclohexane-1,2-dione + H2O (R02782, EC 4.2.1.44). Catalysed by inosose dehydratase: Athai_34280.
  3D-3,5/4-Trihydroxycyclohexane-1,2-dione <=> 5-Deoxy-D-glucuronate. 3D-3,5/4-Trihydroxycyclohexane-1,2-dione + H2O <=> 5-Deoxy-D-glucuronate (R08603, EC 3.7.1.22). Catalysed by 3D-(3,5/4)-trihydroxycyclohexane-1,2-dione acylhydrolase (decyclizing): Athai_34320.
  5-Deoxy-D-glucuronate <=> 2-Deoxy-5-keto-D-gluconic acid (R08503, EC 5.3.1.30). Catalysed by 5-deoxy-glucuronate isomerase: Athai_34310.
  1-Phosphatidyl-D-myo-inositol <=> Phosphatidyl-myo-inositol monomannoside. GDP-D-mannose + 1-Phosphatidyl-D-myo-inositol <=> GDP + Phosphatidyl-myo-inositol monomannoside (R12038, EC 2.4.1.345). Catalysed by phosphatidyl-myo-inositol alpha-mannosyltransferase: Athai_27560.
  Triacylated phosphatidyl-myo-inositol monomannoside <=> Triacylated phosphatidyl-myo-inositol dimannoside. GDP-D-mannose + Triacylated phosphatidyl-myo-inositol monomannoside <=> GDP + Triacylated phosphatidyl-myo-inositol dimannoside (R12041, EC 2.4.1.346). Catalysed by phosphatidyl-myo-inositol dimannoside synthase: Athai_41900.
  Phosphatidyl-myo-inositol monomannoside <=> Phosphatidyl-myo-inositol dimannoside. GDP-D-mannose + Phosphatidyl-myo-inositol monomannoside <=> GDP + Phosphatidyl-myo-inositol dimannoside (R12040, EC 2.4.1.346). Catalysed by phosphatidyl-myo-inositol dimannoside synthase: Athai_41900.
  Menaquinone <=> Menaquinol. Menaquinone + H+ + NADH <=> Menaquinol + NAD+ (R02964, EC 1.6.5.2). Catalysed by NAD(P)H dehydrogenase (quinone): Athai_32780; NAD(P)H dehydrogenase (quinone): Athai_16540, Athai_31890.
  2-Polyprenyl-6-methoxy-1,4-benzoquinone <=> 2-Polyprenyl-3-methyl-6-methoxy-1,4-benzoquinone. 2-Polyprenyl-6-methoxy-1,4-benzoquinone + S-Adenosyl-L-methionine <=> 2-Polyprenyl-3-methyl-6-methoxy-1,4-benzoquinone + S-Adenosyl-L-homocysteine (R08774). Catalysed by demethylmenaquinone methyltransferase / 2-methoxy-6-polyprenyl-1,4-benzoquinol methylase: menG.
  Links Ubiquinol and Ubiquinone. 2 Ubiquinol + Oxygen + 4 H+ <=> 2 Ubiquinone + 2 H2O + 4 H+ (R11325, EC 7.1.1.7). Catalysed by cytochrome bd ubiquinol oxidase subunit I: cydA_1 (Athai_21000), cydA_2 (Athai_28950); cytochrome bd ubiquinol oxidase subunit II: Athai_21010, cydB (Athai_28940).
  meso-2,6-Diaminoheptanedioate <=> UDP-N-acetylmuramoyl-L-alanyl-gamma-D-glutamyl-meso-2,6-diaminopimelate. ATP + UDP-N-acetylmuramoyl-L-alanyl-D-glutamate + meso-2,6-Diaminoheptanedioate <=> ADP + Orthophosphate + UDP-N-acetylmuramoyl-L-alanyl-gamma-D-glutamyl-meso-2,6-diaminopimelate (R02788, EC 6.3.2.13). Catalysed by UDP-N-acetylmuramoyl-L-alanyl-D-glutamate--2,6-diaminopimelate ligase: murE (Athai_24560).
  UDP-N-acetylmuramoyl-L-alanyl-gamma-D-glutamyl-meso-2,6-diaminopimelate <=> UDP-N-acetylmuramoyl-L-alanyl-D-glutamyl-6-carboxy-L-lysyl-D-alanyl-D-alanine. ATP + UDP-N-acetylmuramoyl-L-alanyl-gamma-D-glutamyl-meso-2,6-diaminopimelate + D-Alanyl-D-alanine <=> ADP + Orthophosphate + UDP-N-acetylmuramoyl-L-alanyl-D-glutamyl-6-carboxy-L-lysyl-D-alanyl-D-alanine (R04617, EC 6.3.2.10). Catalysed by UDP-N-acetylmuramoyl-tripeptide--D-alanyl-D-alanine ligase: murF (Athai_24570).
  UDP-N-acetylmuramoyl-L-alanyl-D-glutamyl-6-carboxy-L-lysyl-D-alanyl-D-alanine <=> Undecaprenyl-diphospho-N-acetylmuramoyl-L-alanyl-D-glutamyl-meso-2,6-diaminopimeloyl-D-alanyl-D-alanine. UDP-N-acetylmuramoyl-L-alanyl-D-glutamyl-6-carboxy-L-lysyl-D-alanyl-D-alanine + di-trans,poly-cis-Undecaprenyl phosphate <=> UMP + Undecaprenyl-diphospho-N-acetylmuramoyl-L-alanyl-D-glutamyl-meso-2,6-diaminopimeloyl-D-alanyl-D-alanine (R05630, EC 2.7.8.13). Catalysed by phospho-N-acetylmuramoyl-pentapeptide-transferase: mraY (Athai_24580).
  Undecaprenyl-diphospho-N-acetylmuramoyl-L-alanyl-D-glutamyl-meso-2,6-diaminopimeloyl-D-alanyl-D-alanine <=> Undecaprenyl-diphospho-N-acetylmuramoyl-(N-acetylglucosamine)-L-alanyl-D-glutamyl-meso-2,6-diaminopimeloyl-D-alanyl-D-alanine. Undecaprenyl-diphospho-N-acetylmuramoyl-L-alanyl-D-glutamyl-meso-2,6-diaminopimeloyl-D-alanyl-D-alanine + UDP-N-acetyl-alpha-D-glucosamine <=> Undecaprenyl-diphospho-N-acetylmuramoyl-(N-acetylglucosamine)-L-alanyl-D-glutamyl-meso-2,6-diaminopimeloyl-D-alanyl-D-alanine + UDP (R05032, EC 2.4.1.227). Catalysed by UDP-N-acetylglucosamine--N-acetylmuramyl-(pentapeptide) pyrophosphoryl-undecaprenol N-acetylglucosamine transferase: murG_1 (Athai_15800), murG_2 (Athai_24610).
  Sucrose <=> D-Glucose + D-Fructose. Sucrose + H2O <=> D-Fructose + D-Glucose (R00801, EC 3.2.1.20). Catalysed by alpha-glucosidase: Athai_10270, Athai_33610, aglA (Athai_42810).
  alpha,alpha-Trehalose <=> D-Glucose. alpha,alpha-Trehalose + Orthophosphate <=> D-Glucose + beta-D-Glucose 1-phosphate (R02727, EC 2.4.1.64). Catalysed by alpha,alpha-trehalose phosphorylase: Athai_29380.
  UDP-glucose <=> alpha,alpha'-Trehalose 6-phosphate. UDP-glucose + alpha-D-Glucose 6-phosphate <=> UDP + alpha,alpha'-Trehalose 6-phosphate (R02737, EC 2.4.1.15). Catalysed by trehalose 6-phosphate synthase: otsA (Athai_19360).
  Cellobiose <=> D-Glucose. Cellobiose + H2O <=> 2 D-Glucose (R00306, EC 3.2.1.21). Catalysed by beta-glucosidase: Athai_10190, Athai_67980; beta-glucosidase: bglB, Athai_43030.
  Cellodextrin <=> Cellobiose. Cellodextrin + (n-2) H2O <=> (n-2) D-Glucose + Cellobiose (R02887, EC 3.2.1.21). Catalysed by beta-glucosidase: Athai_10190, Athai_67980; beta-glucosidase: bglB, Athai_43030.
  beta-D-Glucoside <=> D-Glucose. beta-D-Glucoside + H2O <=> D-Glucose + ROH (R03527, EC 3.2.1.21). Catalysed by beta-glucosidase: Athai_10190, Athai_67980; beta-glucosidase: bglB, Athai_43030.
  D-Glucuronolactone <=> D-Glucarate. D-Glucuronolactone + NAD+ + 2 H2O <=> D-Glucarate + NADH + H+ (R02957, EC 1.2.1.3). Catalysed by aldehyde dehydrogenase (NAD+): Athai_06250.
  D-Glucarate <=> 5-Dehydro-4-deoxy-D-glucarate. D-Glucarate <=> 5-Dehydro-4-deoxy-D-glucarate + H2O (R02752, EC 4.2.1.40). Catalysed by glucarate dehydratase: Athai_27060, Athai_44540.
  5-Dehydro-4-deoxy-D-glucarate <=> 2,5-Dioxopentanoate. 5-Dehydro-4-deoxy-D-glucarate <=> 2,5-Dioxopentanoate + H2O + CO2 (R02279, EC 4.2.1.41). Catalysed by 5-dehydro-4-deoxyglucarate dehydratase: Athai_27050.
  D-Glucarate <=> 2-Dehydro-3-deoxy-D-glucarate. D-Glucarate <=> 2-Dehydro-3-deoxy-D-glucarate + H2O (R08056, EC 4.2.1.40). Catalysed by glucarate dehydratase: Athai_27060, Athai_44540.
  O-Succinyl-L-homoserine <=> 2-Oxobutanoate. O-Succinyl-L-homoserine + H2O <=> 2-Oxobutanoate + Succinate + Ammonia (R00999, EC 2.5.1.48). Catalysed by cystathionine gamma-synthase: Athai_05470.
  O-Succinyl-L-homoserine <=> L-Homocysteine. O-Succinyl-L-homoserine + Hydrogen sulfide <=> L-Homocysteine + Succinate (R01288, EC 2.5.1.48). Catalysed by cystathionine gamma-synthase: Athai_05470.
  Adenosyl cobyrinate hexaamide <=> Adenosyl cobinamide. Adenosyl cobyrinate hexaamide + (R)-1-Aminopropan-2-ol <=> Adenosyl cobinamide + H2O (R05226, EC 3.5.1.90). Catalysed by adenosylcobinamide hydrolase: Athai_58250.
  Indole-3-acetaldehyde <=> Indole-3-acetate. Indole-3-acetaldehyde + NAD+ + H2O <=> Indole-3-acetate + NADH + H+ (R02678, EC 1.2.1.3). Catalysed by aldehyde dehydrogenase (NAD+): Athai_06250.
  (Indol-3-yl)acetamide <=> Indole-3-acetate. (Indol-3-yl)acetamide + H2O <=> Indole-3-acetate + Ammonia (R03096, EC 3.5.1.4). Catalysed by amidase: amiB2, Athai_42720.
  L-Formylkynurenine <=> Formylanthranilate. L-Formylkynurenine + H2O <=> Formylanthranilate + L-Alanine (R03936, EC 3.7.1.3). Catalysed by kynureninase: kynU.
  Anthranilate <=> L-Kynurenine. L-Kynurenine + H2O <=> Anthranilate + L-Alanine (R00987, EC 3.7.1.3). Catalysed by kynureninase: kynU.
  3-Hydroxyanthranilate <=> Cinnavalininate. 2 3-Hydroxyanthranilate + 4 Oxygen <=> Cinnavalininate + 2 Superoxide + 2 Hydrogen peroxide + 2 H+ (R02670, EC 1.11.1.21, 1.11.1.6). Catalysed by catalase: Athai_16320; catalase-peroxidase: katG.
  Nicotinate D-ribonucleotide <=> Nicotinate. Nicotinate D-ribonucleotide + Diphosphate + ADP + Orthophosphate <=> Nicotinate + 5-Phospho-alpha-D-ribose 1-diphosphate + ATP + H2O + H+ (R01724, EC 6.3.4.21). Catalysed by nicotinate phosphoribosyltransferase: pncB (Athai_43770).
  Nicotinate <=> Nicotinamide. Nicotinamide + H2O <=> Nicotinate + Ammonia (R01268, EC 3.5.1.19). Catalysed by nicotinamidase/pyrazinamidase: Athai_43810.
  Nicotinate D-ribonucleotide <=> Deamino-NAD+. Deamino-NAD+ + H2O <=> AMP + Nicotinate D-ribonucleotide (R03004, EC 3.6.1.22). Catalysed by NAD+ diphosphatase: nudC (Athai_44820).
  Nicotinate D-ribonucleotide <=> Nicotinate D-ribonucleoside. Nicotinate D-ribonucleotide + H2O <=> Nicotinate D-ribonucleoside + Orthophosphate (R03346, EC 3.1.3.5). Catalysed by 5'-nucleotidase: Athai_56310; 5'-nucleotidase: Athai_32880; 5'-nucleotidase / UDP-sugar diphosphatase: Athai_43710.
  Nicotinate D-ribonucleoside <=> Nicotinate. Nicotinate D-ribonucleoside + Orthophosphate <=> Nicotinate + alpha-D-Ribose 1-phosphate + H+ (R02295, EC 2.4.2.1). Catalysed by purine-nucleoside phosphorylase: deoD.
  NAD+ <=> NADP+. ATP + NAD+ <=> ADP + NADP+ (R00104, EC 2.7.1.23). Catalysed by NAD+ kinase: nadK2 (Athai_30580), nadK (Athai_55190).
  NAD+ <=> Nicotinamide. NAD+ + Histone N6-acetyl-L-lysine + H2O <=> Nicotinamide + Histone-L-lysine + O-Acetyl-ADP-ribose + H+ (R10633, EC 2.3.1.286). Catalysed by NAD-dependent protein deacetylase/lipoamidase: cobB2 (Athai_33240).
  NAD+ <=> Nicotinamide. NAD+ + Protein N6-acetyl-L-lysine + H2O <=> Nicotinamide + Protein lysine + O-Acetyl-ADP-ribose + H+ (R10634, EC 2.3.1.286). Catalysed by NAD-dependent protein deacetylase/lipoamidase: cobB2.
  NAD+ <=> NADP+. NADPH + NAD+ + H+ <=> NADP+ + NADH + H+ (R13176, EC 7.1.1.1). Catalysed by proton-translocating NAD(P)+ transhydrogenase subunit alpha: pntA1 (Athai_58820), pntA (Athai_58830); proton-translocating NAD(P)+ transhydrogenase subunit beta: pntB (Athai_58840).
  dGDP <=> dGTP. dGTP + Pyruvate <=> dGDP + Phosphoenolpyruvate (R01858, EC 2.7.1.40). Catalysed by pyruvate kinase: pyk.
  dGDP <=> dGMP. ATP + dGMP <=> ADP + dGDP (R02090, EC 2.7.4.8). Catalysed by guanylate kinase: gmk.
  dCDP <=> dCMP. ATP + dCMP <=> ADP + dCDP (R01665, EC 2.7.4.25). Catalysed by CMP/dCMP kinase: cmk.
  Links Enzyme N6-(lipoyl)lysine + 4-Methyl-2-oxopentanoate and [Dihydrolipoyllysine-residue (2-methylpropanoyl)transferase] S-(3-methylbutanoyl)dihydrolipoyllysine. 4-Methyl-2-oxopentanoate + Enzyme N6-(lipoyl)lysine <=> [Dihydrolipoyllysine-residue (2-methylpropanoyl)transferase] S-(3-methylbutanoyl)dihydrolipoyllysine + CO2 (R01702, EC 1.2.4.4). Catalysed by 2-oxoisovalerate dehydrogenase E1 component subunit alpha: pdhA_3; 2-oxoisovalerate dehydrogenase E1 component subunit beta: pdhB.
  (Alginate)n <=> Oligouronide with 4-deoxy-alpha-L-erythro-hex-4-enopyranuronosyl group (R03706, EC 4.2.2.3). Catalysed by poly(beta-D-mannuronate) lyase: Athai_61380.
  L-Alanine <=> Pyruvate. L-Alanine + NAD+ + H2O <=> Pyruvate + Ammonia + NADH + H+ (R00396, EC 1.4.1.1). Catalysed by alanine dehydrogenase: Athai_66400.
  L-Alanine <=> D-Alanine (R00401, EC 5.1.1.1). Catalysed by alanine racemase: alr (Athai_53230).
  Formate <=> CO2. Formate + NAD+ <=> H+ + CO2 + NADH (R00519, EC 1.17.1.9). Catalysed by formate dehydrogenase major subunit: Athai_16190; formate dehydrogenase iron-sulfur subunit: Athai_16170.
  L-Citrulline <=> L-Arginine. L-Arginine + H2O <=> L-Citrulline + Ammonia (R00552, EC 3.5.3.6). Catalysed by arginine deiminase: arcA (Athai_61470).
  4-Guanidinobutanamide <=> 4-Guanidinobutanoate. 4-Guanidinobutanamide + H2O <=> 4-Guanidinobutanoate + Ammonia (R03180, EC 3.5.1.4). Catalysed by amidase: amiB2, Athai_42720.
  Indole <=> L-Tryptophan. L-Tryptophan + H2O <=> Indole + Pyruvate + Ammonia (R00673, EC 4.1.99.1). Catalysed by tryptophanase: tnaA (Athai_68160).
  Indole <=> L-Tryptophan. L-Serine + Indole <=> L-Tryptophan + H2O (R00674, EC 4.2.1.20). Catalysed by tryptophan synthase alpha chain: trpA; tryptophan synthase beta chain: trpB.
  Pyridoxal phosphate <=> Pyridoxamine phosphate. Pyridoxamine phosphate + H2O + Oxygen <=> Pyridoxal phosphate + Ammonia + Hydrogen peroxide (R00277, EC 1.4.3.5). Catalysed by pyridoxamine 5'-phosphate oxidase: pdxH.
  D-Gluconic acid <=> 6-Phospho-D-gluconate. ATP + D-Gluconic acid <=> ADP + 6-Phospho-D-gluconate (R01737, EC 2.7.1.12). Catalysed by gluconokinase: glpK_1 (Athai_29580).
  O-Phospho-L-serine <=> L-Cysteine. O-Phospho-L-serine + Hydrogen sulfide <=> L-Cysteine + Orthophosphate (R07274, EC 2.5.1.47). Catalysed by cysteine synthase: Athai_55780.
  3-Hydroxy-9,10-secoandrosta-1,3,5(10)-triene-9,17-dione <=> 3,4-Dihydroxy-9,10-secoandrosta-1,3,5(10)-triene-9,17-dione. 3-Hydroxy-9,10-secoandrosta-1,3,5(10)-triene-9,17-dione + Reduced FMN + Oxygen <=> 3,4-Dihydroxy-9,10-secoandrosta-1,3,5(10)-triene-9,17-dione + FMN + H2O (R09819, EC 1.14.14.12). Catalysed by 3-hydroxy-9,10-secoandrosta-1,3,5(10)-triene-9,17-dione monooxygenase reductase component: mmyF (Athai_06800).
  Thymine <=> Thymidine. Thymidine + Orthophosphate <=> Thymine + 2-Deoxy-D-ribose 1-phosphate (R01570, EC 2.4.2.4). Catalysed by thymidine phosphorylase: deoA (Athai_51870).
  Thymidine <=> dTMP. ATP + Thymidine <=> ADP + dTMP (R01567, EC 2.7.1.21). Catalysed by thymidine kinase: tdk (Athai_29060).
  dTTP <=> dTMP. dTTP + H2O <=> dTMP + Diphosphate (R11323, EC 3.6.1.-). Catalysed by nucleoside triphosphate pyrophosphatase: Athai_50100.
  Thymidine <=> dTMP. dTMP + H2O <=> Thymidine + Orthophosphate (R01569, EC 3.1.3.5). Catalysed by 5'-nucleotidase: Athai_56310; 5'-nucleotidase: Athai_32880; 5'-nucleotidase / UDP-sugar diphosphatase: Athai_43710.
  3-Oxopimeloyl-CoA <=> Glutaryl-CoA. 3-Oxopimeloyl-CoA + CoA <=> Glutaryl-CoA + Acetyl-CoA (R05586, EC 2.3.1.16). Catalysed by acetyl-CoA acyltransferase: Athai_10010, fadA_1, fadA_3.
  Biotin <=> Biotinyl-5'-AMP. ATP + Biotin <=> Diphosphate + Biotinyl-5'-AMP (R01074, EC 6.3.4.15). Catalysed by BirA family transcriptional regulator, biotin operon repressor / biotin---[acetyl-CoA-carboxylase] ligase: Athai_49970.
  Biotinyl-5'-AMP <=> Holo-[carboxylase]. Biotinyl-5'-AMP + Apo-[carboxylase] <=> AMP + Holo-[carboxylase] (R05145, EC 6.3.4.15). Catalysed by BirA family transcriptional regulator, biotin operon repressor / biotin---[acetyl-CoA-carboxylase] ligase: Athai_49970.
  HCO3- <=> CO2. HCO3- + H+ <=> CO2 + H2O (R10092, EC 4.2.1.1). Catalysed by carbonic anhydrase: Athai_19760.
  ADP-glucose <=> alpha-Maltose 1-phosphate. ADP-glucose + D-Glucose 1-phosphate <=> ADP + alpha-Maltose 1-phosphate (R11530, EC 2.4.1.342). Catalysed by alpha-maltose-1-phosphate synthase: Athai_51260.
  alpha-Maltose 1-phosphate <=> Amylose. alpha-Maltose 1-phosphate + Amylose(n) <=> Orthophosphate + Amylose(n+2) (R09994, EC 2.4.99.16). Catalysed by starch synthase (maltosyl-transferring): glgE (Athai_21200).
  Starch <=> alpha-D-Glucose. Starch + H2O <=> D-Glucose + Starch (R01790, EC 3.2.1.3). Catalysed by glucoamylase: Athai_55170.
  Starch <=> Dextrin. Starch <=> Dextrin + Maltose (R02112, EC 3.2.1.1). Catalysed by maltose alpha-D-glucosyltransferase / alpha-amylase: treS (Athai_21180).
  Maltodextrin <=> Maltose. Maltodextrin + H2O <=> Maltose (R11262, EC 3.2.1.1). Catalysed by maltose alpha-D-glucosyltransferase / alpha-amylase: treS.
  Maltose <=> D-Glucose. Maltose + H2O <=> 2 D-Glucose (R00028, EC 3.2.1.20). Catalysed by alpha-glucosidase: Athai_10270, Athai_33610, aglA.
  Maltose <=> alpha,alpha-Trehalose (R01557, EC 5.4.99.16). Catalysed by maltose alpha-D-glucosyltransferase / alpha-amylase: treS.
  Maltose <=> D-Glucose. Amylose + n D-Glucose <=> n Maltose (R05196, EC 2.4.1.25). Catalysed by 4-alpha-glucanotransferase: malQ.
  S-Adenosyl-L-homocysteine <=> S-Inosyl-L-homocysteine. S-Adenosyl-L-homocysteine + H2O <=> S-Inosyl-L-homocysteine + Ammonia (R00193, EC 3.5.4.28). Catalysed by 5-methylthioadenosine/S-adenosylhomocysteine deaminase: mtaD.
  4a-Hydroxytetrahydrobiopterin <=> Dihydrobiopterin. 4a-Hydroxytetrahydrobiopterin <=> Dihydrobiopterin + H2O (R04734, EC 4.2.1.96). Catalysed by 4a-hydroxytetrahydrobiopterin dehydratase: Athai_06060, Athai_06140, Athai_38490.
  Naringenin 7-O-beta-D-glucoside <=> Naringin. Naringin + H2O <=> Naringenin 7-O-beta-D-glucoside + beta-L-Rhamnose (R13064, EC 3.2.1.40). Catalysed by alpha-L-rhamnosidase: Athai_30120, Athai_30150.
  Naringenin <=> Naringenin 7-O-beta-D-glucoside. Naringenin 7-O-beta-D-glucoside + H2O <=> Naringenin + beta-D-Glucose (R13081, EC 3.2.1.21). Catalysed by beta-glucosidase: Athai_10190, Athai_67980; beta-glucosidase: bglB, Athai_43030.
  L-2,4-Diaminobutanoate <=> 1,3-Diaminopropane. L-2,4-Diaminobutanoate <=> 1,3-Diaminopropane + CO2 (R07650, EC 4.1.1.86). Catalysed by L-2,4-diaminobutyrate decarboxylase: Athai_02030.
  Ectoine <=> 5-Hydroxyectoine. Ectoine + 2-Oxoglutarate + Oxygen <=> 5-Hydroxyectoine + Succinate + CO2 (R08050, EC 1.14.11.55). Catalysed by ectoine hydroxylase: ectD (Athai_19340).
  (S)-4-Hydroxymandelonitrile <=> Dhurrin. Dhurrin + H2O <=> (S)-4-Hydroxymandelonitrile + beta-D-Glucose (R10035, EC 3.2.1.21). Catalysed by beta-glucosidase: Athai_10190, Athai_67980; beta-glucosidase: bglB, Athai_43030.
  Sphinganine 1-phosphate <=> Ethanolamine phosphate. Sphinganine 1-phosphate <=> Ethanolamine phosphate + Hexadecanal (R02464, EC 4.1.2.27). Catalysed by sphinganine-1-phosphate aldolase: Athai_45020.
  Galactosylceramide <=> GM4. Galactosylceramide + N-Acetylneuraminate <=> GM4 + H2O (R04018, EC 3.2.1.18). Catalysed by sialidase-1: Athai_20180, Athai_33370.
  Galactosylceramide <=> Sulfatide. Sulfatide + H2O <=> Galactosylceramide + Sulfate (R04856, EC 3.1.6.8). Catalysed by arylsulfatase A: Athai_17240.
  Reduced FMN <=> FMN. Reduced FMN + NADP+ <=> FMN + NADPH + H+ (R05706, EC 1.5.1.38). Catalysed by FMN reductase: Athai_57770.
  Reduced FMN <=> Prenylated FMNH2. Dimethylallyl phosphate + Reduced FMN <=> Prenylated FMNH2 + Orthophosphate (R11225, EC 2.5.1.129). Catalysed by flavin prenyltransferase: ubiX_1, ubiX_2.
  Formaldehyde <=> Formate. Formaldehyde + NAD+ + H2O <=> Formate + NADH + H+ (R00604, EC 1.2.1.46). Catalysed by glutathione-independent formaldehyde dehydrogenase: Athai_16300.
  (GalNAc)2 (GlcA)1 (S)2 <=> DWA-2. G12336 + H2O <=> DWA-2 + N-Acetylgalactosamine 4-sulfate (R07825, EC 3.2.1.35). Catalysed by hyaluronoglucosaminidase: Athai_25220.
  D-Galacturonate <=> D-Galactaro-1,5-lactone. D-Galacturonate + NAD+ <=> D-Galactaro-1,5-lactone + NADH + H+ (R10841, EC 1.1.1.203). Catalysed by uronate dehydrogenase: Athai_19870.
  D-Galactaro-1,4-lactone <=> 5-Dehydro-4-deoxy-D-glucarate (R10847, EC 5.5.1.27). Catalysed by D-galactarolactone cycloisomerase: Athai_20320, Athai_45540.
  Molybdoenzyme molybdenum cofactor <=> Cytidylyl molybdenum cofactor. Molybdoenzyme molybdenum cofactor + CTP <=> Cytidylyl molybdenum cofactor + Diphosphate (R11582, EC 2.7.7.76). Catalysed by molybdenum cofactor cytidylyltransferase: Athai_15160.
  5-Oxoproline <=> L-Glutamate. ATP + 5-Oxoproline + 2 H2O <=> ADP + Orthophosphate + L-Glutamate (R00251, EC 3.5.2.9). Catalysed by 5-oxoprolinase (ATP-hydrolysing) subunit A: Athai_64780.
  Propanoate <=> Propanoyl-CoA. ATP + Propanoate + CoA <=> AMP + Diphosphate + Propanoyl-CoA (R00925, EC 6.2.1.1). Catalysed by acetyl-CoA synthetase: Athai_01960, Athai_09100, acs_2.
  Propanoate <=> Propanoyl phosphate. ATP + Propanoate <=> ADP + Propanoyl phosphate (R01353, EC 2.7.2.1). Catalysed by acetate kinase: ackA_1, ackA_2.
  D-Tagatose 6-phosphate <=> D-Tagatose 1,6-bisphosphate. D-Tagatose 6-phosphate + ATP <=> D-Tagatose 1,6-bisphosphate + ADP (R03236, EC 2.7.1.11). Catalysed by ATP-dependent phosphofructokinase / diphosphate-dependent phosphofructokinase: pfkA1, pfkA3.
  myo-Inositol 4-phosphate <=> myo-Inositol. myo-Inositol 4-phosphate + H2O <=> myo-Inositol + Orthophosphate (R01186, EC 3.1.3.25). Catalysed by myo-inositol-1(or 4)-monophosphatase: Athai_03960, Athai_49900.
  1D-myo-Inositol 3-phosphate <=> CDP-1L-myo-inositol. CTP + 1D-myo-Inositol 3-phosphate <=> Diphosphate + CDP-1L-myo-inositol (R09669, EC 2.7.7.74). Catalysed by 1L-myo-inositol 1-phosphate cytidylyltransferase / CDP-L-myo-inositol myo-inositolphosphotransferase: Athai_19700.
  CDP-1L-myo-inositol <=> Bis(1L-myo-inositol)-3,1'-phosphate 1-phosphate. CDP-1L-myo-inositol + 1D-myo-Inositol 3-phosphate <=> CMP + Bis(1L-myo-inositol)-3,1'-phosphate 1-phosphate (R09670, EC 2.7.8.34). Catalysed by 1L-myo-inositol 1-phosphate cytidylyltransferase / CDP-L-myo-inositol myo-inositolphosphotransferase: Athai_19700.
  Glycerone <=> Glycerone phosphate. Phosphoenolpyruvate + Glycerone <=> Pyruvate + Glycerone phosphate (R01012, EC 2.7.1.121). Catalysed by phosphoenolpyruvate---glycerone phosphotransferase subunit DhaK: dhaK (Athai_27830); phosphoenolpyruvate---glycerone phosphotransferase subunit DhaL: Athai_27840.
  4-Aminobutyraldehyde <=> 4-Aminobutanoate. 4-Aminobutyraldehyde + NADP+ + H2O <=> 4-Aminobutanoate + NADPH + H+ (R01986, EC 1.2.1.3). Catalysed by aldehyde dehydrogenase (NAD+): Athai_06250.
  4-Aminobutyraldehyde <=> 4-Aminobutanoate. 4-Aminobutyraldehyde + NAD+ + H2O <=> 4-Aminobutanoate + NADH + H+ (R02549, EC 1.2.1.3). Catalysed by aldehyde dehydrogenase (NAD+): Athai_06250.
  Putrescine <=> 4-Aminobutyraldehyde. Putrescine + Pyruvate <=> 4-Aminobutyraldehyde + L-Alanine (R08714, EC 2.6.1.113). Catalysed by putrescine---pyruvate transaminase: Athai_00200.
  3,4-Dihydroxymandelaldehyde <=> 3,4-Dihydroxyphenylethyleneglycol. 3,4-Dihydroxyphenylethyleneglycol + NAD+ <=> 3,4-Dihydroxymandelaldehyde + NADH + H+ (R04880, EC 1.1.1.1). Catalysed by alcohol dehydrogenase, propanol-preferring: adh_1.
  Creatinine <=> Creatine. Creatinine + H2O <=> Creatine (R01884, EC 3.5.2.10). Catalysed by creatinine amidohydrolase: Athai_17370.
  L-Glutamate 5-semialdehyde <=> L-Glutamate. L-Glutamate 5-semialdehyde + NAD+ + H2O <=> L-Glutamate + NADH + H+ (R00245, EC 1.2.1.88). Catalysed by 1-pyrroline-5-carboxylate dehydrogenase: putA_2.
  3'-Phosphoadenylyl sulfate <=> Adenylyl sulfate. 3'-Phosphoadenylyl sulfate + H2O <=> Adenylyl sulfate + Orthophosphate (R00508, EC 3.1.3.7). Catalysed by 3'(2'), 5'-bisphosphate nucleotidase: Athai_04620; bifunctional oligoribonuclease and PAP phosphatase NrnA: Athai_23660.
  Arabinan <=> L-Arabinose. Arabinan + H2O <=> Arabinan + L-Arabinose (R01762, EC 3.2.1.55). Catalysed by alpha-L-arabinofuranosidase: Athai_37880; non-reducing end alpha-L-arabinofuranosidase: Athai_37900.
  Lactose <=> alpha-D-Glucose + D-Galactose. Lactose + H2O <=> alpha-D-Glucose + D-Galactose (R01678, EC 3.2.1.23). Catalysed by beta-galactosidase: lacZ_1 (Athai_26930), lacZ_2 (Athai_37220).
  Raffinose <=> Sucrose. Raffinose + H2O <=> D-Galactose + Sucrose (R01103, EC 3.2.1.22). Catalysed by alpha-galactosidase: Athai_12610, Athai_50120, Athai_56330, galA (Athai_61920).
  Melibiose <=> D-Glucose. Melibiose + H2O <=> D-Galactose + D-Glucose (R01101, EC 3.2.1.22). Catalysed by alpha-galactosidase: Athai_12610, Athai_50120, Athai_56330, galA.
  D-Gal alpha 1->6D-Gal alpha 1->6D-Glucose <=> D-Galactose. D-Gal alpha 1->6D-Gal alpha 1->6D-Glucose + H2O <=> D-Galactose + Melibiose (R05549, EC 3.2.1.22). Catalysed by alpha-galactosidase: Athai_12610, Athai_50120, Athai_56330, galA.
  Raffinose <=> Stachyose. Stachyose + H2O <=> Raffinose + D-Galactose (R03634, EC 3.2.1.22). Catalysed by alpha-galactosidase: Athai_12610, Athai_50120, Athai_56330, galA.
  sn-Glycerol 3-phosphate <=> Glycerol. sn-Glycerol 3-phosphate + H2O <=> Glycerol + Orthophosphate (R00841, EC 3.1.3.21). Catalysed by glycerol-1-phosphatase: Athai_30630.
  sn-Glycerol 3-phosphate <=> Glycerone phosphate. sn-Glycerol 3-phosphate + NAD+ <=> Glycerone phosphate + NADH + H+ (R00842, EC 1.1.1.94). Catalysed by glycerol-3-phosphate dehydrogenase (NAD(P)+): gpsA (Athai_22320).

Name of this pathway: Metabolic pathways - Actinocatenispora thailandica
KEGG pathway atl01100
